# Fatty Acid Biosynthesis (SMP0440750)

Organism: Stenotrophomonas maltophilia D457
Category: Metabolite Pathway / Metabolic
Propagated by homology from SMP0000919

## Description
The fatty acid biosynthesis starts from acetyl-CoA reacting either with a holo-[acp] through a 3-oxoacyl-[acp] synthase 3 resulting in an acetyl-[acp] or react with hydrogen carbonate through an ATP driven acetyl-CoA carboxylase resulting in a malonyl-CoA. Malonyl-CoA reacts with a holo-acp] through a malonyl-CoA-ACP transacylase resulting in a malonyl-[acp]. This compound can react with a KASI protein resulting in an acetyl-[acp]. A malonyl-[acp] can also react with an acetyl-[acp] through KASI and KASII or with acetyl-CoA through a beta-ketoacyl-ACP synthase to produce an acetoacetyl-[acp]. An acetoacetyl-[acp] is also known as a 3-oxoacyl-[acp]. A 3-oxoacyl-[acp] is reduced through a NDPH mediated 3-oxoacyl-[acp] reductase resulting in a (3R)-3-hydroxyacyl-[acp] (R3 hydroxydecanoyl-[acp]) which can either join the fatty acid metabolism, be dehydrated by an 3R-hydroxymyristoyl-[acp] dehydratase to produce a trans-2-enoyl-[acp] or be dehydrated by a hydroxydecanoyl-[acp] to produce a trans-delta2 decenoyl-[acp]. Trans-2-enoyl-[acp] is reduced by a NADH driven enoyl-[acp] reductase resulting in a 2,3,4-saturated fatty acyl-[acp]. This product then reacts with malonyl-[acp] through KASI and KASII resulting in a holo-acyl carrier protein and a 3- oxoacyl-[acp]. Trans-delta2 decenoyl-[acp] reacts with a 3-hydroxydecanoyl-[acp] dehydrase producing a cis-delta 3-decenoyl-ACP. This product then reacts with KASI to produce a 3-oxo-cis-delta5-dodecenoyl-[acp], which in turn is reduced by a NADPH driven 3-oxoacyl-[acp] resulting in a 3R-hydroxy cis delta5-dodecenoyl-acp. This product is dehydrated by a (3R)-hydroxymyristoyl-[acp] dehydratase resulting in a trans-delta 3- cis-delta 5-dodecenoyl-[acp] which in turn is reduced by a NADH driven enoyl-[acp] reductase resulting in a cis-delta5-dodecenoyl-acp which becomes a metabolite of fatty acid metabolism